Path2Models BMID000000142279: Alanine, aspartate and glutamate metabolism
Organism: Taylorella equigenitalis 14/56
19 reactions and 14 genes.
The model assigns no subsystems; reactions are grouped by the KEGG pathway of their KEGG reaction, so a group may be only a fragment of its pathway. Arrows are two-way because the pipeline did not curate directions.

- H2O + L-glutamine zwitterion + 5-phosphoribosyl diphosphate ⇌ diphosphate(3-) + 5-phosphonato-D-ribosylaminium(1-) + L-glutamate in the intracellular. 5-phosphoribosylamine:diphosphate phospho-alpha-D-ribosyltransferase (glutamate-amidating) (EC 2.4.2.14), encoded by KUK_0626.
- H2O + 2 ATP + L-glutamine zwitterion + bicarbonate ⇌ 2 H(+) + carbamoyl phosphate(2-) + 2 ADP + L-glutamate + phosphate in the intracellular. hydrogen-carbonate:L-glutamine amido-ligase (ADP-forming, carbamate-phosphorylating) (EC 6.3.5.5), encoded by KUK_1373 or KUK_1374.
- H(+) + N-carbamoyl-L-aspartate(2-) + phosphate ⇌ carbamoyl phosphate(2-) + L-aspartate(1-) in the intracellular. carbamoyl-phosphate:L-aspartate carbamoyltransferase (EC 2.1.3.2), encoded by KUK_0268.
- H(+) + IMP(2-) + L-aspartate(1-) + GTP ⇌ 2 H(+) + GDP(2-) + N(6)-(1,2-dicarboxylatoethyl)-AMP(4-) + phosphate in the intracellular. IMP:L-aspartate ligase (GDP-forming) (EC 6.3.4.4), encoded by KUK_0379.
- AMP + fumarate(2-) ⇌ N(6)-(1,2-dicarboxylatoethyl)-AMP(4-) in the intracellular. N6-(1,2-dicarboxyethyl)AMP AMP-lyase (fumarate-forming) (EC 4.3.2.2), encoded by KUK_0014.
- H2O + ATP + L-glutamine zwitterion + L-aspartate(1-) ⇌ H(+) + diphosphate(3-) + AMP + L-asparagine zwitterion + L-glutamate in the intracellular. L-aspartate:L-glutamine amido-ligase (AMP-forming) (EC 6.3.5.4), encoded by KUK_0138 or KUK_1232.
- NH4(+) + L-aspartate(1-) ⇌ L-asparagine zwitterion + H2O in the intracellular. L-Asparagine amidohydrolase (EC 3.5.1.1, 3.5.1.38, 3.5.5.4), encoded by KUK_1232 or KUK_0138.
- H(+) + diphosphate(3-) + AMP + L-asparagine zwitterion ⇌ NH4(+) + ATP + L-aspartate(1-) in the intracellular. L-aspartate:ammonia ligase (AMP-forming) (EC 6.3.1.1, 6.3.5.4), encoded by KUK_0138 or KUK_1232.
- H(+) + diphosphate(3-) + AMP + (N(omega)-L-arginino)succinate(1-) ⇌ L-citrulline zwitterion + ATP + L-aspartate(1-) in the intracellular. L-Citrulline:L-aspartate ligase (AMP-forming) (EC 6.3.4.5), encoded by KUK_0597.
- H2O + NADP(+) + L-glutamate ⇌ H(+) + NH4(+) + 2-oxoglutarate + NADPH in the intracellular. L-Glutamate:NADP+ oxidoreductase (deaminating) (EC 1.4.1.13, 1.4.1.2, 1.4.1.3, 1.4.1.4), encoded by KUK_0181.
- H2O + NAD(+) + L-glutamate ⇌ H(+) + NADH(2-) + NH4(+) + 2-oxoglutarate in the intracellular. L-glutamate:NAD+ oxidoreductase (deaminating) (EC 1.4.1.2, 1.4.1.3, 1.4.1.4), encoded by KUK_0181.
- H(+) + NADH(2-) + 2-oxoglutarate + L-glutamine zwitterion ⇌ NAD(+) + 2 L-glutamate in the intracellular. L-glutamate:NAD+ oxidoreductase (transaminating) (EC 1.4.1.14), encoded by KUK_0181 or KUK_0138.
- H(+) + L-glutamine zwitterion + ADP + phosphate ⇌ NH4(+) + ATP + L-glutamate in the intracellular. L-Glutamate:ammonia ligase (ADP-forming) (EC 6.3.1.2), encoded by KUK_0240.
- 2 H2O + (S)-1-pyrroline-5-carboxylate + NAD(+) ⇌ H(+) + NADH(2-) + L-glutamate in the intracellular. (S)-1-pyrroline-5-carboxylate:NAD+ oxidoreductase (EC 1.5.1.-, 1.5.1.12), encoded by KUK_0846.
- 2 H2O + (S)-1-pyrroline-5-carboxylate + NADP(+) ⇌ H(+) + NADPH + L-glutamate in the intracellular. (S)-1-pyrroline-5-carboxylate:NADP+ oxidoreductase (EC 1.5.1.12), encoded by KUK_0846.
- L-glutamine zwitterion + beta-D-fructofuranose 6-phosphate(2-) ⇌ 2-ammonio-2-deoxy-D-glucopyranose 6-phosphate(1-) + L-glutamate in the intracellular. L-glutamine:D-fructose-6-phosphate isomerase (deaminating) (EC 2.6.1.16), encoded by KUK_0789.
- H2O + L-glutamine zwitterion ⇌ NH4(+) + L-glutamate in the intracellular. L-Glutamine amidohydrolase (EC 1.4.1.13, 1.4.7.1, 3.5.1.2, 3.5.1.38, 4.3.3.6, 6.3.5.4, 6.3.5.5), encoded by KUK_0240.
- H(+) + 2-oxoglutarate + L-glutamine zwitterion + NADPH ⇌ NADP(+) + 2 L-glutamate in the intracellular. L-Glutamate:NADP+ oxidoreductase (transaminating) (EC 1.4.1.13), encoded by KUK_0181 or KUK_0138.
- L-argininium(1+) + fumarate(2-) ⇌ (N(omega)-L-arginino)succinate(1-) in the intracellular. 2-(Nomega-L-arginino)succinate arginine-lyase (fumarate-forming) (EC 4.3.2.1), encoded by KUK_0688.